One subsystem of BW25113 (Rodri-rf/Metabolic_engineering_weird_tests), a genome-scale metabolic model of Escherichia coli str. K-12 substr. MG1655: 19 reactions and 20 genes.
The model file names no subsystems; reactions are grouped by the subsystem or pathway that their identifiers have in BiGG, VMH, KEGG or MetaCyc, so a group may be only a fragment of its pathway.

1. Homoserine O-succinyltransferase, EC 2.3.1.46
   L-Homoserine + Succinyl-CoA => Coenzyme A + O-Succinyl-L-homoserine  (cytosol)
   Genes: metA [b4013]

2. O-succinylhomoserine lyase (L-cysteine), EC 2.5.1.48
   L-Cysteine + O-Succinyl-L-homoserine => L-Cystathionine + H+ + Succinate  (cytosol)
   Genes: metB [b3939]

3. Cystathionine b-lyase, EC 4.4.1.8
   L-Cystathionine + H2O => L-Homocysteine + Ammonium + Pyruvate  (cytosol)
   Genes: metC [b3008] or malY [b1622]

4. Homocysteine S-methyltransferase, EC 2.1.1.10
   S-Adenosyl-L-methionine + L-Homocysteine => S-Adenosyl-L-homocysteine + H+ + L-Methionine  (cytosol)
   Genes: mmuM [b0261]

5. S-adenosylhomocysteine nucleosidase, EC 3.2.2.9
   S-Adenosyl-L-homocysteine + H2O => Adenine + S-Ribosyl-L-homocysteine  (cytosol)
   Genes: mtn [b0159]

6. S-ribosylhomocysteine cleavage enzyme, EC 4.4.1.21
   S-Ribosyl-L-homocysteine => 4,5-dihydroxy-2,3-pentanedione + L-Homocysteine  (cytosol)
   Genes: luxS [b2687]

7. Autoinducer-2 kinase
   ATP + 4,5-dihydroxy-2,3-pentanedione => ADP + (4S)-4-hydroxy-5-phosphonooxypentane-2,3-dione + H+  (cytosol)
   Genes: lsrK [b1511]

8. Phospho-AI-2 isomerase
   (4S)-4-hydroxy-5-phosphonooxypentane-2,3-dione => 3-hydroxy-5-phosphonooxypentane-2,4-dione  (cytosol)
   Genes: lsrG [b1518]

9. 3-hydroxy-2,4-pentadione 5-phosphate thiolase
   Coenzyme A + 3-hydroxy-5-phosphonooxypentane-2,4-dione => Acetyl-CoA + Dihydroxyacetone phosphate  (cytosol)
   Genes: lsrF [b1517]

10. L-amino acid N-acyltransferase
   Acetyl-CoA + L-Methionine <=> N-Acetylmethionine + Coenzyme A + H+  (cytosol)
   Genes: mnaT [b1448]

11. 4,5-dihydroxy-2,3-pentanedione cyclization (spontaneous)
   4,5-dihydroxy-2,3-pentanedione => (2R,4S)-2-methyl-2,4-dihydroxydihydrofuran-3-one  (cytosol)
   Genes: none (spontaneous)

12. (2R,4S)-2-methyl-2,3,3,4-tetrahydroxytetrahydrofuran synthesis (spontaneous)
   H2O + (2R,4S)-2-methyl-2,4-dihydroxydihydrofuran-3-one => (2R,4S)-2-methyl-2,3,3,4-tetrahydroxytetrahydrofuran  (cytosol)
   Genes: none (spontaneous)

13. Methionine synthase, EC 2.1.1.13
   5-Methyltetrahydrofolate + L-Homocysteine => H+ + L-Methionine + 5,6,7,8-Tetrahydrofolate  (cytosol)
   Genes: metH [b4019] or metE [b3829]

14. Methionine adenosyltransferase, EC 2.5.1.6
   ATP + H2O + L-Methionine => S-Adenosyl-L-methionine + Phosphate + Diphosphate  (cytosol)
   Genes: metK [b2942]

15. Methionine oxidation (spontaneous)
   Hydrogen peroxide + L-Methionine => H2O + L-Methionine Sulfoxide  (cytosol)
   Genes: none (spontaneous)

16. L-methionine-S-oxide reductase, EC 1.8.4.14, 1.8.4.13
   L-Methionine Sulfoxide + Reduced thioredoxin => H2O + L-Methionine + Oxidized thioredoxin  (cytosol)
   Genes: (trxC [b2582] and msrA [b4219]) or (trxA [b3781] and msrA [b4219]) or (bisC [b3551] and trxC [b2582]) or (bisC [b3551] and trxA [b3781])

17. Methionine oxidation 2 (spontaneous)
   Hydrogen peroxide + L-Methionine => H2O + L-methionine-R-sulfoxide  (cytosol)
   Genes: none (spontaneous)

18. L-methionine-R-sulfoxide reductase, EC 1.8.4.14
   L-methionine-R-sulfoxide + Reduced thioredoxin => H2O + L-Methionine + Oxidized thioredoxin  (cytosol)
   Genes: (trxC [b2582] and msrB [b1778]) or (trxA [b3781] and msrB [b1778]) or (msrC [b1832] and trxA [b3781]) or (msrC [b1832] and trxC [b2582])

19. Homocysteine Methyltransferase, EC 2.1.1.10
   L-Homocysteine + S-Methyl-L-methionine => H+ + 2 L-Methionine  (cytosol)
   Genes: mmuM [b0261]

Genes: mmuM, metA, luxS, metK, mtn, metC, malY, metB, metH, metE, trxC, msrA, trxA, bisC, msrB, msrC, lsrK, lsrG, mnaT, lsrF

Subsystem: Methionine Metabolism